One subsystem of Path2Models BMID000000141398, a genome-scale metabolic model of Prevotella denticola (strain F0289): 3 reactions and 2 genes.
The model assigns no subsystems; reactions are grouped by the KEGG pathway of their KEGG reaction, so a group may be only a fragment of its pathway. Arrows are two-way because the pipeline did not curate directions.

- 3-methyl-2-oxobutanoate + L-glutamate <-> L-valine zwitterion + 2-oxoglutarate in the intracellular. L-Valine:2-oxoglutarate aminotransferase (EC 2.6.1.42, 2.6.1.6), encoded by HMPREF9137_1664 or MetaCyc_GHQS_1662_MONOMER.
- 2-oxoglutarate + L-isoleucine zwitterion <-> (S)-3-methyl-2-oxovalerate + L-glutamate in the intracellular. L-Isoleucine:2-oxoglutarate aminotransferase (EC 2.6.1.42, 2.6.1.67), encoded by HMPREF9137_1664 or MetaCyc_GHQS_1662_MONOMER.
- 4-methyl-2-oxopentanoate + L-glutamate <-> L-leucine zwitterion + 2-oxoglutarate in the intracellular. L-Leucine:2-oxoglutarate aminotransferase (EC 2.6.1.42, 2.6.1.6, 2.6.1.67), encoded by HMPREF9137_1664 or MetaCyc_GHQS_1662_MONOMER.

Subsystem: Glucosinolate biosynthesis